One subsystem of AGORA2 Eubacterium siraeum DSM 15702, a genome-scale metabolic model of Eubacterium siraeum DSM 15702, version 2.01: 26 reactions and 27 genes.

reaction | equation | compartment | EC | gene rule | PMID
Acetyl Coenzyme A Synthetase | Acetate + ATP + CoA → Acetyl-CoA + AMP + Diphosphate | cytosol | 6.2.1.1 | 428128.7.peg.277 | -
pyruvate dehydrogenase (dihydrolipoamide) reversible | S-Acetyldihydrolipoamide + CoA ⇌ Acetyl-CoA + dihydrolipoamide | cytosol | 2.3.1.12 | - | -
pyruvate dehydrogenase (dihydrolipoamide dehydrogenase) | dihydrolipoamide + NAD+ → H+ + lipoamide + NADH | cytosol | 1.8.1.4 | - | -
alcohol dehydrogenase (ethanol) | Ethanol + NAD+ ⇌ Acetaldehyde + H+ + NADH | cytosol | 1.1.1.1, 1.1.1.71 | 428128.7.peg.156 or 428128.7.peg.1570 or 428128.7.peg.640 | -
Enolase | D-Glycerate 2-phosphate ⇌ H2O + Phosphoenolpyruvate | cytosol | 4.2.1.11 | - | -
Pyruvate Kinase | ADP + H+ + Phosphoenolpyruvate → ATP + Pyruvate | cytosol | 2.7.1.40 | 428128.7.2102_36.peg | -
L-Lactate Dehydrogenase | L-lactate + NAD+ ⇌ H+ + NADH + Pyruvate | cytosol | 1.1.1.27 | - | -
Pyruvate,phosphate dikinase. | ATP + phosphate + Pyruvate → AMP + H+ + Phosphoenolpyruvate + Diphosphate | cytosol | 2.7.9.1 | 428128.7.peg.1956 | -
fructose-1-phosphate kinase | ATP + D-Fructose 1-phosphate → ADP + D-Fructose 1,6-bisphosphate + H+ | cytosol | 2.7.1.56 | 428128.7.peg.1369 | -
Fructose-Bisphosphate Aldolase | D-Fructose 1,6-bisphosphate ⇌ Dihydroxyacetone phosphate + Glyceraldehyde 3-phosphate | cytosol | 4.1.2.13 | 428128.7.982_5.peg | -
Triose-Phosphate Isomerase | Dihydroxyacetone phosphate ⇌ Glyceraldehyde 3-phosphate | cytosol | 5.3.1.1 | 428128.7.1979_45.peg | -
Glyceraldehyde-3-Phosphate Dehydrogenase | Glyceraldehyde 3-phosphate + NAD+ + phosphate ⇌ 3-Phospho-D-glyceroyl phosphate + H+ + NADH | cytosol | 1.2.1.12, 1.2.1.59 | 428128.7.953_11.peg | -
Acylphosphatase | 3-Phospho-D-glyceroyl phosphate + H2O → 3-Phospho-D-glycerate + H+ + phosphate | cytosol | 3.6.1.7 | 428128.7.peg.1383 | -
Phosphoglycerate Kinase | 3-Phospho-D-glycerate + ATP ⇌ 3-Phospho-D-glyceroyl phosphate + ADP | cytosol | 2.7.2.3 | 428128.7.1980_30.peg | -
Phosphoglycerate Mutase | D-Glycerate 2-phosphate ⇌ 3-Phospho-D-glycerate | cytosol | 5.4.2.1, 5.4.2.11, 5.4.2.12 | 428128.7.1978_34.peg | -
aldose 1-epimerase (glucose), reversible | beta D-glucose ⇌ D-glucose | cytosol | 5.1.3.3 | 428128.7.peg.509 | -
Hexokinase (D-Glucose:ATP) | ATP + D-glucose → ADP + D-Glucose 6-phosphate + H+ | cytosol | 2.7.1.1, 2.7.1.2 | 428128.7.peg.1443 or 428128.7.peg.477 | -
alpha-D-Glucose 6-phosphate ketol-isomerase | D-Glucose 6-phosphate ⇌ beta-D-glucose 6-phosphate | cytosol | 5.3.1.9 | 428128.7.peg.600 | -
beta-D-Glucose 6-phosphate ketol-isomerase | beta-D-glucose 6-phosphate ⇌ D-Fructose 6-phosphate | cytosol | 5.3.1.9 | 428128.7.peg.600 | -
Phosphofructokinase | ATP + D-Fructose 6-phosphate → ADP + D-Fructose 1,6-bisphosphate + H+ | cytosol | 2.7.1.11 | 428128.7.1438_22.peg or 428128.7.461_22.peg | -
Pyrophosphate--fructose 6-phosphate 1-phosphotransferase, beta subunit (EC 2.7.1.90) | D-Fructose 6-phosphate + Diphosphate → D-Fructose 1,6-bisphosphate + H+ + phosphate | cytosol | 2.7.1.90 | 428128.7.1578_26.peg | -
Glucose-6-Phosphate Isomerase | D-Glucose 6-phosphate ⇌ D-Fructose 6-phosphate | cytosol | 5.3.1.9 | 428128.7.600_27.peg | -
glucose-1-phosphate adenylyltransferase | ATP + D-Glucose 1-phosphate + H+ → ADP alpha-D-glucoside(2-) + Diphosphate | cytosol | 2.7.7.27 | 428128.7.peg.66 and 428128.7.peg.67 | -
ATPD-glucose 6-phosphotransferase | ATP + beta D-glucose → ADP + beta-D-glucose 6-phosphate + H+ | cytosol | 2.7.1.1 | 428128.7.peg.1443 or 428128.7.peg.477 | -
Phosphoenolpyruvate Carboxykinase (GTP) | GTP + Oxaloacetate → CO2 + GDP + Phosphoenolpyruvate | cytosol | 4.1.1.32 | 428128.7.2043_21.peg | -
Phosphofructokinase | ATP + D-Tagatose 6-phosphate → ADP + H+ + D-Tagatose 1,6-biphosphate | cytosol | 2.7.1.11 | 428128.7.peg.1369 or 428128.7.peg.1438 or 428128.7.peg.1578 or 428128.7.peg.461 | -

Subsystem: Glycolysis/gluconeogenesis